A KEGG organism pathway
Organism: Gordonia sp. JH63 (Prokaryotes > Bacteria > Actinomycetota > Gordonia)
The steps and any description are KEGG's general ones. This genome's genes are matched to them by orthology.

## Reaction sequence 1
1) D-Glyceraldehyde 3-phosphate + Pyruvate <=> 1-Deoxy-D-xylulose 5-phosphate. Pyruvate + D-Glyceraldehyde 3-phosphate <=> 1-Deoxy-D-xylulose 5-phosphate + CO2 (R05636, EC 2.2.1.7). Catalysed by 1-deoxy-D-xylulose-5-phosphate synthase: dxs (GR168_10675).
2) 1-Deoxy-D-xylulose 5-phosphate => 2-C-Methyl-D-erythritol 4-phosphate. 2-C-Methyl-D-erythritol 4-phosphate + NADP+ <=> 1-Deoxy-D-xylulose 5-phosphate + NADPH + H+ (R05688, EC 1.1.1.267). Catalysed by 1-deoxy-D-xylulose-5-phosphate reductoisomerase: GR168_10025.
3) 2-C-Methyl-D-erythritol 4-phosphate => 4-(Cytidine 5'-diphospho)-2-C-methyl-D-erythritol. 2-C-Methyl-D-erythritol 4-phosphate + CTP <=> 4-(Cytidine 5'-diphospho)-2-C-methyl-D-erythritol + Diphosphate (R05633, EC 2.7.7.60). Catalysed by 2-C-methyl-D-erythritol 4-phosphate cytidylyltransferase: ispD (GR168_04505).
4) 4-(Cytidine 5'-diphospho)-2-C-methyl-D-erythritol => 2-Phospho-4-(cytidine 5'-diphospho)-2-C-methyl-D-erythritol. 4-(Cytidine 5'-diphospho)-2-C-methyl-D-erythritol + ATP <=> 2-Phospho-4-(cytidine 5'-diphospho)-2-C-methyl-D-erythritol + ADP (R05634, EC 2.7.1.148). Catalysed by 4-diphosphocytidyl-2-C-methyl-D-erythritol kinase: GR168_06970.
5) 2-Phospho-4-(cytidine 5'-diphospho)-2-C-methyl-D-erythritol => 2-C-Methyl-D-erythritol 2,4-cyclodiphosphate. 2-Phospho-4-(cytidine 5'-diphospho)-2-C-methyl-D-erythritol <=> 2-C-Methyl-D-erythritol 2,4-cyclodiphosphate + CMP (R05637, EC 4.6.1.12). Catalysed by 2-C-methyl-D-erythritol 2,4-cyclodiphosphate synthase: GR168_04510.
6) 2-C-Methyl-D-erythritol 2,4-cyclodiphosphate => 1-Hydroxy-2-methyl-2-butenyl 4-diphosphate. 2-C-Methyl-D-erythritol 2,4-cyclodiphosphate + 2 Reduced ferredoxin <=> 1-Hydroxy-2-methyl-2-butenyl 4-diphosphate + H2O + 2 Oxidized ferredoxin (R08689, EC 1.17.7.1). Catalysed by (E)-4-hydroxy-3-methylbut-2-enyl-diphosphate synthase: ispG (GR168_10035). Alternatively: 1-Hydroxy-2-methyl-2-butenyl 4-diphosphate + H2O + Oxidized flavodoxin <=> 2-C-Methyl-D-erythritol 2,4-cyclodiphosphate + Reduced flavodoxin (R10859, EC 1.17.7.3). Catalysed by (E)-4-hydroxy-3-methylbut-2-enyl-diphosphate synthase: ispG.
7) 1-Hydroxy-2-methyl-2-butenyl 4-diphosphate => Isopentenyl diphosphate. 1-Hydroxy-2-methyl-2-butenyl 4-diphosphate + 2 Reduced ferredoxin + 2 H+ <=> Isopentenyl diphosphate + 2 Oxidized ferredoxin + H2O (R05884, EC 1.17.7.4). Catalysed by 4-hydroxy-3-methylbut-2-en-1-yl diphosphate reductase: GR168_07820.
8) Isopentenyl diphosphate <=> Dimethylallyl diphosphate (R01123, EC 5.3.3.2). Catalysed by isopentenyl-diphosphate Delta-isomerase: GR168_21285.

## Reaction sequence 2
1) Dimethylallyl diphosphate + Isopentenyl diphosphate => Geranyl diphosphate. Dimethylallyl diphosphate + Isopentenyl diphosphate <=> Diphosphate + Geranyl diphosphate (R01658, EC 2.5.1.1). Catalysed by geranylgeranyl diphosphate synthase, type I: GR168_14565, GR168_21240.
2) Geranyl diphosphate + Isopentenyl diphosphate => trans,trans-Farnesyl diphosphate. Geranyl diphosphate + Isopentenyl diphosphate <=> Diphosphate + trans,trans-Farnesyl diphosphate (R02003, EC 2.5.1.10). Catalysed by geranylgeranyl diphosphate synthase, type I: GR168_14565, GR168_21240.
3) trans,trans-Farnesyl diphosphate + Isopentenyl diphosphate => Geranylgeranyl diphosphate. trans,trans-Farnesyl diphosphate + Isopentenyl diphosphate <=> Diphosphate + Geranylgeranyl diphosphate (R02061, EC 2.5.1.29). Catalysed by geranylgeranyl diphosphate synthase, type I: GR168_14565, GR168_21240.

## Further reactions
* Acetyl-CoA <=> Acetoacetyl-CoA. 2 Acetyl-CoA <=> CoA + Acetoacetyl-CoA (R00238, EC 2.3.1.9). Catalysed by acetyl-CoA C-acetyltransferase: GR168_07035, GR168_07560, GR168_09175, GR168_16140, GR168_18680, GR168_19760, GR168_20835, GR168_21115.
* Geranyl diphosphate + Isopentenyl diphosphate => 2-cis,6-trans-Farnesyl diphosphate. Geranyl diphosphate + Isopentenyl diphosphate <=> 2-cis,6-trans-Farnesyl diphosphate + Diphosphate (R08528, EC 2.5.1.68). Catalysed by short-chain Z-isoprenyl diphosphate synthase: GR168_07715.
* 1-Hydroxy-2-methyl-2-butenyl 4-diphosphate => Dimethylallyl diphosphate. Dimethylallyl diphosphate + 2 Oxidized ferredoxin + H2O <=> 1-Hydroxy-2-methyl-2-butenyl 4-diphosphate + 2 Reduced ferredoxin + 2 H+ (R08210, EC 1.17.7.4). Catalysed by 4-hydroxy-3-methylbut-2-en-1-yl diphosphate reductase: GR168_07820.
* trans,trans-Farnesyl diphosphate => di-trans,poly-cis-Undecaprenyl diphosphate. trans,trans-Farnesyl diphosphate + 8 Isopentenyl diphosphate <=> di-trans,poly-cis-Undecaprenyl diphosphate + 8 Diphosphate (R06447, EC 2.5.1.31). Catalysed by undecaprenyl diphosphate synthase: GR168_15180.

Name of this pathway: Terpenoid backbone biosynthesis - Gordonia sp. JH63
KEGG pathway goj00900
Class: Metabolism > Metabolism of terpenoids and polyketides

Terpenoids, also known as isoprenoids, are a large class of natural products consisting of isoprene (C5) units. There are two biosynthetic pathways, the mevalonate pathway and the non-mevalonate pathway or the MEP/DOXP pathway, for the terpenoid building blocks: isopentenyl diphosphate (IPP) and dimethylallyl diphosphate (DMAPP). The action of prenyltransferases then generates higher-order building blocks: geranyl diphosphate (GPP), farsenyl diphosphate (FPP), and geranylgeranyl diphosphate (GGPP), which are the precursors of monoterpenoids (C10), sesquiterpenoids (C15), and diterpenoids (C20), respectively. Condensation of these building blocks gives rise to the precursors of sterols (C30) and carotenoids (C40). The MEP/DOXP pathway is absent in higher animals and fungi, but in green plants the MEP/DOXP and mevalonate pathways co-exist in separate cellular compartments. The MEP/DOXP pathway, operating in the plastids, is responsible for the formation of essential oil monoterpenes and linalyl acetate, some sesquiterpenes, diterpenes, and carotenoids and phytol. The mevalonate pathway, operating in the cytosol, gives rise to triterpenes, sterols, and most sesquiterpenes.

## Modules complete in this genome
* C10-C20 isoprenoid biosynthesis, bacteria (M00364)
* C10-C20 isoprenoid biosynthesis, archaea (M00365)
* C5 isoprenoid biosynthesis, non-mevalonate pathway (M00096)
